Cardiolipin Biosynthesis CL(20:3(11Z,14Z,17Z)/22:5(4Z,7Z,10Z,13Z,16Z)/14:0/22:5(7Z,10Z,13Z,16Z,19Z)) (SMP0340153)

Organism: Mus musculus
Category: Metabolite Pathway / Metabolic

Reactions among these elements
1. Dihydroxyacetone phosphate + NADH => Glycerol 3-phosphate + NAD; catalysed by Glycerol-3-phosphate dehydrogenase [NAD(+)], cytoplasmic (Gpd1)

Proteins
Glycerol-3-phosphate dehydrogenase [NAD(+)], cytoplasmic (Gpd1, P13707); Glycerol-3-phosphate dehydrogenase [NAD(+)], cytoplasmic (Gpd1, Q5DTS5); 1-Acyl-sn-glycerol-3-phosphate acyltransferase epsilon (Agpat5, Q9D1E8); 1-acyl-sn-glycerol-3-phosphate acyltransferase epsilon (Agpat5, Q8CGN6); Phosphatidate cytidylyltransferase 2 (Cds2, Q99L43); Phosphatidate cytidylyltransferase 2 (Cds2, Q6NSU1); CDP-diacylglycerol--glycerol-3-phosphate 3-phosphatidyltransferase, mitochondrial (Pgs1, Q8BHF7); CDP-diacylglycerol--glycerol-3-phosphate 3-phosphatidyltransferase, mitochondrial (Pgs1, Q8R4R7); Phosphatidylglycerophosphatase and protein-tyrosine phosphatase 1 (Ptpmt1, Q66GT5); Phosphatidylglycerophosphatase and protein-tyrosine phosphatase 1 (Ptpmt1, Q9D622); Glycerol-3-phosphate acyltransferase; Cardiolipin synthase

Genes in the diagram
Gpam, Crls1

Metabolites
Coenzyme A; Cytidine monophosphate; Cytidine triphosphate; Dihydroxyacetone phosphate; Eicosatrienoyl-CoA; Glycerol 3-phosphate; Hydrogen Ion; NAD; NADH; Osbondoyl-CoA; PG(16:0/16:0); Phosphate; Pyrophosphate; Water

Description
Cardiolipin (CL) is an important component of the inner mitochondrial membrane where it constitutes about 20% of the total lipid composition. It is essential for the optimal function of numerous enzymes that are involved in mitochondrial energy metabolism (Wikipedia). Cardiolipin biosynthesis occurs mainly in the mitochondria, but there also exists an alternative synthesis route for CDP-diacylglycerol that takes place in the endoplasmic reticulum. This second route may supplement this pathway. All membrane-localized enzymes are coloured dark green in the image. First, dihydroxyacetone phosphate (or glycerone phosphate) from glycolysis is used by the cytosolic enzyme glycerol-3-phosphate dehydrogenase [NAD(+)] to synthesize sn-glycerol 3-phosphate. Second, the mitochondrial outer membrane enzyme glycerol-3-phosphate acyltransferase esterifies an acyl-group to the sn-1 position of sn-glycerol 3-phosphate to form 1-acyl-sn-glycerol 3-phosphate (lysophosphatidic acid or LPA). Third, the enzyme 1-acyl-sn-glycerol-3-phosphate acyltransferase converts LPA into phosphatidic acid (PA or 1,2-diacyl-sn-glycerol 3-phosphate) by esterifying an acyl-group to the sn-2 position of the glycerol backbone. PA is then transferred to the inner mitochondrial membrane to continue cardiolipin synthesis. Fourth, magnesium-dependent phosphatidate cytidylyltransferase catalyzes the conversion of PA into CDP-diacylglycerol. Fifth, CDP-diacylglycerol--glycerol-3-phosphate 3-phosphatidyltransferase synthesizes phosphatidylglycerophosphate (PGP). Sixth, phosphatidylglycerophosphatase and protein-tyrosine phosphatase dephosphorylates PGP to form phosphatidylglycerol (PG). Last, cardiolipin synthase catalyzes the synthesis of cardiolipin by transferring a phosphatidyl group from a second CDP-diacylglycerol to PG. It requires a divalent metal cation cofactor.

References
PMID 3027100, PMID 3755721, PMID 3015943, PMID 1721057, PMID 16682971, PMID 16141072